One subsystem of SRR9220659.asm1 (Gibbons-Lab/2021_microbiome_course_data), a genome-scale metabolic model of an organism or community that the file does not name: 7 reactions and 12 genes.
The model file names no subsystems; reactions are grouped by the subsystem or pathway that their identifiers have in BiGG, VMH, KEGG or MetaCyc, so a group may be only a fragment of its pathway.

1. 1,3-propanediol dehydrogenase, EC 1.1.1.202
   3-Hydroxypropanal + H+ + NADH <=> 1,3-Propanediol + NAD+  (cytosol)
   Genes: k141_78_45

2. Glycerol-3-phosphate dehydrogenase (FAD), EC 1.1.5.3, 1.1.99.5
   FAD + Glycerol 3-phosphate <=> Dihydroxyacetone phosphate + FADH2  (cytosol)
   Genes: k141_43_131

3. Isobutyryl-CoA mutase, EC 5.4.99.13
   Butanoyl-CoA <=> Isobutyryl-CoA  (cytosol)
   Genes: k141_172_67

4. Inositol 2-dehydrogenase, EC 1.1.1.18
   Myo-Inositol + NAD+ => 2-Inosose + H+ + NADH  (cytosol)
   Genes: k141_193_13

5. 3-oxoacid CoA-transferase (Succinyl-CoA: acetoacetate), EC 2.8.3.5
   Acetoacetate + Succinyl-CoA <=> Acetoacetyl-CoA + Succinate  (cytosol)
   Genes: k141_172_64 or k141_38_155 or (k141_38_154 and k141_38_155)

6. Fumarate reductase / succinate dehydrogenase (irreversible) (periplasmic, membrane potential dissipating)
   2 H+ [periplasm] + Menaquinone 8 [cytosol] + Succinate [cytosol] => Fumarate [cytosol] + 2 H+ [cytosol] + Menaquinol 8 [cytosol]
   Genes: k141_98_29

7. Pyruvate,phosphate dikinase., EC 2.7.9.1
   ATP + Phosphate + Pyruvate => AMP + H+ + Phosphoenolpyruvate + Diphosphate  (cytosol)
   Genes: k141_138_83 or k141_155_14 or k141_172_172 or k141_193_92

Genes: k141_78_45, k141_98_29, k141_43_131, k141_172_67, k141_193_13, k141_172_64, k141_38_155, k141_38_154, k141_138_83, k141_155_14, k141_172_172, k141_193_92

Subsystem: Central Metabolism